EDA (YiannisVasilas/Project): Nucleotides
Organism: an organism or community that the file does not name
4 reactions and 8 genes.
The model file names no subsystems; reactions are grouped by the subsystem or pathway that their identifiers have in BiGG, VMH, KEGG or MetaCyc, so a group may be only a fragment of its pathway.

reaction | equation | compartment | EC | gene rule | PMID
NDPK10n: nucleoside diphosphate kinase | ATP + dIDP ⇌ ADP + dITP | cytosol | 2.7.4.6 | 150_2 or 38_19 or 129_66 | -
CYTK2n: cytidylate kinase | ATP + dCMP ⇌ ADP + dCDP | cytosol | 2.7.4.13, 2.7.4.14, 2.7.4.25 | 129_45 or 130_47 | -
SADT: ATP:sulfate adenylyltransferase | ATP + H + Sulfate ⇌ Adenylylsulfate + Diphosphate | cytosol | 2.7.7.4 | 111_17 | -
BPNT2: 3'-Phospho-5'-adenylyl sulfate 3'-phosphohydrolase | H2O + 3'-Phosphoadenylylsulfate ⇌ Adenylylsulfate + Orthophosphate | cytosol | 3.1.3.7 | 6_22 or 114_56 | -